# D-Amino acid metabolism - Microbacterium sp. RG1
KEGG pathway mice00470
Organism: Microbacterium sp. RG1 (Prokaryotes > Bacteria > Actinomycetota > Microbacterium)
The steps and any description are KEGG's general ones. This genome's genes are matched to them by orthology.
Only part of this genome's gene assignments is listed here.
Class: Metabolism > Metabolism of other amino acids

## Reactions
D-Glutamine => D-Glutamate. D-Glutamine + H2O <=> D-Glutamate + Ammonia (R01579, EC 3.5.1.2). Catalysed by phosphoribosylformylglycinamidine synthase subunit PurQ / glutaminase: purQ (EHF32_11715).
D-Glutamate => UDP-N-acetylmuramoyl-L-alanyl-D-glutamate. ATP + UDP-N-acetylmuramoyl-L-alanine + D-Glutamate <=> ADP + Orthophosphate + UDP-N-acetylmuramoyl-L-alanyl-D-glutamate (R02783, EC 6.3.2.9). Catalysed by UDP-N-acetylmuramoylalanine--D-glutamate ligase: EHF32_02895.
meso-2,6-Diaminoheptanedioate => L-Lysine. meso-2,6-Diaminoheptanedioate <=> L-Lysine + CO2 (R00451, EC 4.1.1.20). Catalysed by diaminopimelate decarboxylase: lysA (EHF32_01375).
